Exchange and demand reactions in Levilactobacillus brevis
Subsystem of Lactobacillus brevis subsp gravesensis ATCC 27305 (princebaban11-AxcGod/Cognibiota_Insilico), a genome-scale metabolic model of Levilactobacillus brevis. It holds 499 reactions.

Boundary reactions, cytosol, both ways: 4,5-dihydroxy-2,3-pentanedione; Peptidoglycan polymer (n-1 subunits); Produced biomass; Thiocarboxy-[ThiS protein].
Boundary reactions, cytosol, leaves the system: Thiamine diphosphate; Teichuronic acid (GlcA + GalNac, 45 repeating unit); [ThiS protein].
Boundary reactions, extracellular, both ways: L-dopa; 5-Methyltetrahydrofolate; D-alanine; Androsterone 3-glucosiduronic acid; Bis(beta-glucosyluronate)bilirubin; Mono(glucosyluronic acid)bilirubin(2-); Cholate; Dopamine; Estradiol; D-lactate; D-serine; 5,6,7,8-Tetrahydrofolate; Thiosulfate(2-); Chenodeoxycholate; Zinc; Lithocholate; Deoxycholic acid; Glycerol 3-phosphate; 3-(3-Hydroxy-Phenyl)Propionate Hydroxy Derivative Glucuronide; Estriol; Allantoin; L-cysteate(1-); Benzoate; D-gluconate; 2-Oxoglutarate; L-asparagine; L-aspartate; Calcium(2+); L-cysteinylglycine; Chloride; Carbon dioxide; Fe2+; Fe3+; Fumarate; D-Galactose; L-glutamate; Glycine betaine; Glycylleucine; Glycylphenylalanine; Glycylproline; Proton; Water; L-isoleucine; Potassium; L-lactate; L-leucine; L-lysine; L-methionine; Sodium; O2; L-Ornithine; Hydrogenphosphate; L-proline; Riboflavin; L-serine; Sulfate; Succinate; L-valine; (R)-Pantothenate; Glycine; L-cysteine; L-alanine; L-histidine; L-threonine; L-glutamine; L-phenylalanine; L-tyrosine; L-arginine; Nicotinate; Ammonium; Acetate; Cytosine; 2-deoxy-D-ribose; Folate; D-Fructose; D-glucuronate; Glycerol; Hypoxanthine; Maltose; D-Mannose; Putrescine; D-ribose; Spermidine; Thiamin; L-tryptophan; Uracil; Xanthine; Aldehydo-D-xylose; Pyridoxine; Pyridoxal; Pyridoxamine; L-arabinose; Biotin; Lactose; Adenine; Ethanol; Acetaldehyde; Sucrose; Guanine; 4-Aminobutanoate; Taurine; Estrone; Dopamine-4-O-Glucuronide; Dopamine-3-O-Glucuronide; D-glucose; 7-Dehydrochenodeoxycholic acid; 7oxo-3alpha-hydroxy-5beta-cholan-24-oic acid; 1-hydroxy-S-ibuprofen; 1-hydroxy-S-ibuprofen-glucuronide; 1-OH-midazolam-glucuronide; 1-OH-midazolam; 2-hydroxy-atorvastatin acid / ortho-hydroxy-atorvastatin acid; 2-hydroxy-atorvastatin-acyl-glucuronide; 2-hydroxy-atorvastatin-lactone / ortho-hydroxy-atorvastatin lactone; 2-hydroxy-atorvastatin-lactone-glucuronide; 2-hydroxy-S-ibuprofen; 2-hydroxy-S-ibuprofen-glucuronide; 3-hydroxy-S-ibuprofen; 3-hydroxy-S-ibuprofen-glucuronide; 4-OH-midazolam-glucuronide; 4-OH-midazolam; 5-hydroxy-fluvastatin; 5-hydroxy-fluvastatin-glucuronide; 6-beta-OH-gliclazide; 6-beta-OH-gliclazide-glucuronide; 6-hydroxy-fluvastatin; 6-hydroxy-fluvastatin-glucuronide; 7-beta-OH-gliclazide; 7-beta-OH-gliclazide-glucuronide; Acetaminophen/ paracetamol; Acetaminophen glucuronide; AM1c (cyclosporine); AM1c-glucuronide (cyclosporine); Atorvastatin acid; Atorvastatin-lactone; S-carboxy ibuprofen; S-carboxy ibuprofen glucuronide; Cerivastatin-M1; Cerivastatin-M23; Fluvastatin; Des-isopropyl-dihydro-fluvastatin-tetranor; Des-isopropyl-dihydro-fluvastatin-tetranor-glucuronide; Glucuronide-conjugate of 3-methoxy-acetaminophen; Glucuronide-thiomethyl-acetaminophen conjugate; Ibuprofen-S; Ibuprofen acyl glucuronide; Losartan-E3174/ losartan-M6; Losartan; Losartan-N1-glucuronide; Losartan-M4 (glucuronide derivative); Losartan-N2-glucuronide / Losartan-M7.
Boundary reactions, extracellular, both ways: Midazolam; Midazolam-Glucuronide; Pitavastatin; Pravastatin; Pravastatin glucuronide; Rosuvastatin; Simvastatin dihydroxy acid form; Thiomethyl-sulphoxide-acetaminophen-glucuronide; Magnesium (Mg2+); Cu2+; 7-Aminoclonazepam; Adenosylcobalamin; L-alanyl-L-aspartate; L-alanyl-L-glutamine; L-alanyl-L-glutamate; L-alanylglycine; L-alanyl-L-histidine; L-alanyl-L-leucine; L-alanyl-L-threonine; 7-Amino Nitrozepam; Arsenobetaine; Cadmium; Chloramphenicol; Co2+; Clonazepam; Dextrin; Glycyl-L-asparagine; Glycyl-L-aspartate; Gly-Cys; Glycyl-L-glutamine; Glycyl-L-glutamate; Glycyl-L-methionine; Glycyl-L-tyrosine; Hg2+; Lactulose; Mannotriose (beta-1,4); D-Methionine; L-methionyl-L-alanine; L-Methionine Sulfoxide; Mn2+; Nitrosochloramphenicol; Nitrazepam, Benzalin, Neozepam; Lead; Stachyose; Benzamide; R406; Arabinotriose; Nitrate; Butanesulfonate; Ethanesulfonate; Hexanesulfonate; Isethionic acid; 3-(n-Morpholino)Propanesulfonic Acid; Methanesulfonate; Sulfoacetate; Melibiose; Prontosil; 5-Fluorouracil; 5-Fluorocytosine; 4-Aminobenzoate; Hydrosulfide; 4-Amino-5-hydroxymethyl-2-methylpyrimidine; Crotonobetaine; 4-(trimethylammonio)butanoate; Nickel; 3alpha,12alpha-Dihydroxy-7-oxo-5beta-cholanate; Diacetyl; 2-Hydroxycarbamazepine; 2-Hydroxy Carbamazepine Glucuronide; 2-Hydroxymetronidazole; 2-Hydroxymetronidazole Glucuronide; 3-methoxy-acetaminophen; 3-Hydroxycarbamazepine; 3-Hydroxy Carbamazepine Glucuronide; 3-Hydroxydesloratadine; 3-Hydroxydesloratadine Glucuronide; 3-Hydroxy-N-desethylamiodarone (3-Hydroxy-MDEA) (M8); 3-Hydroxy-N-desethylamiodarone Glucuronide (3-Hydroxy-MDEA-Glc) (M15); 3-Hydroxymorphinan; 3-Hydroxymorphinan O-Glucuronide; 4-Dehydroxytempol; 4-Dehydroxytempol 1-O-Glucuronide; 4-Hydroxydiclofenac; 4-Hydroxydiclofenac Glucuronide; 4-Hydroxybenzyl Ketoprofen; 4-Hydroxybenzyl Ketoprofen Glucuronide; 4-Hydroxy Levamisole (M1); 4-Hydroxy Levamisole Glucuronide; 4-Hydroxymethamphetamine; 4-Hydroxymethamphetamine Glucuronide; 4-Hydroxypropanolol; 4-Hydroxypropranolol Glucuronide; 4-Hydroxytriazolam; 4-Hydroxy Triazolam Glucuronide; 4-Hydroxyvoriconazole; 4-Hydroxyvoriconazole Glucuronide; 5-Hydroxy-Sulfapyridine; 5-Hydroxy-Sulfapyridine-O-Glucuronide; 7-hydroxy-Efavirenz; 7-hydroxy-Efavirenz Glucuronide; 8,14-Dihydroxyefavirenz; 8,14-Dihydroxyefavirenz Glucuronide; 8-hydroxy-Efavirenz; 8-hydroxy-Efavirenz Glucuronide; N-Hydroxylated Phenacetin; N-Hydroxylated Phenacetin Glucuronide; R-6-Hydroxywarfarin; R-6-Hydroxywarfarin Glucuronate; R-7-Hydroxywarfarin; R-7-Hydroxy Warfarin Glucuronate; R-8-Hydroxywarfarin; R-8-Hydroxywarfarin Glucuronate; S-4-Hydroxywarfarin; S-4-Hydroxywarfarin Glucuronate; S-6-Hydroxywarfarin; S-6-Hydroxywarfarin Glucuronate; Acetyl 4-Aminobenzoylglycine; Acetyl 4-Aminobenzoylglycine Glucuronide; Acetaminophen Glucuronide; 4-Hydroxyalprazolam; 4-Hydroxyalprazolam Glucuronide; Alpha-Hydroxyalprazolam; Alpha-Hydroxyalprazolam Glucuronide; Desmethylalfentanil (AM14); Desmethylalfentanil Glucuronide (AM14 Glucuronide); N-(4-Hydroxyphenyl)Propanamide (AM5); N-(4-Hydroxyphenyl)Propanamide Glucuronide (AM5 Glucuronide); Desmethylnoralfentanil (AM6); Desmethylnoralfentanil Glucuronide (AM6 Glucuronide); Amiodarone; Carboxylamiodarone (M12); Carboxylamiodarone Glucuronide (M19); Amiodarone Glucuronide (M16); 4-Aminobenzoylglycine; 4-Aminobenzoylglycine Glucuronide; Oxidation Product Of M3 M6; Amantadine M6 Glucuronide; Atorvastatin-acyl-glucuronide / G2; Atorvastatin-ether-glucuronide -G1; Atorvastatin-lactone-ether-glucuronide / G3; (Bis-(P-Hydroxyphenyl)-Pyridyl-2-Methane; Bis-(P-Hydroxy-Phenyl)-Pyridyl-2-Methane Glucuronide; BILR 355; BILR M10; BILR M12; BILR M14; BILR M15; BILR M16; BILR M7; Bosentan.
Boundary reactions, extracellular, both ways: Bosentan Glucuronide; Benzoic Acid Glucuronide; Carbamazepine; Carbamazepine Glucuronide; CD6168; CD6168 Glucuronide; Chloramphenicol 3-Glucuronide; Celecoxib; Carboxycelecoxib; Carboxycelecoxib Glucuronide; Celecoxib Glucuronide; Clopidogrel Carboxylic Acid; Clopidogrel Acyl-Beta-D-glucuronide; Cerivastatin-M1-glucuronide; Cerivastatin-M23-glucuronide; Deaminated Amiodarone (M5); Deaminated Amiodarone Glucuronide (M14); Diclofenac; Diclofenac Acyl Glucuronide; Di-N-desethylamiodarone (DDEA); Di-N-desethylamiodarone Glucuronide Conjugate (DDEA-Glc); Desmethylastemizole; Desmethylastemozole Glucuronide; Digoxin; Digoxin 16-Glucuronide; Deleobuvir; Deleobuvir Glucuronide; 5-O-Desmethyl Donepezil; 6-O-Desmethyldonepezil; Donepezil Metabolite M11; Donepezil Metabolite M12; Donepezil Metabolite M13; Donepezil Metabolite M14; Donepezil Metabolite M9; Etravarine Dihydroxylated (M4, M5, M6); Etravarine Dihydroxylated Glucuronide; Dihydroxyvoriconazole; Dihydroxyvoriconazole Glucuronide; Dextrorphan; Dextrorphan O-Glucuronide; Efavirenz; Efavirenz Glucuronide; Eltrombopag; Eltrombopag Glucuronide (M2); Eltrombopag M3 (Glucuronide Conjugate); Eltrombopag M4 (Glucuronide Conjugate); Ezetimibe; Ezetimibe Glucuronide; Fluvstatin-glucuronide; Galantamine; Galantamine Glucuronide; Gemfibrozil; Gemfibrozil 1-O-Beta-Glucuronide; Gemfibrozil M1 (4-Ring Hydroxylated Metabolite); Gemfibrozil M2 (Benzyl Alcohol Metabolite); Gemfibrozil M3 (Benzoic Acid Metabolite); M3 Glucuronide; M2 Glucuronide; M1 Glucuronide; Hesperetin; Hesperetin 3,7-Diglucuronide; Hesperetin 3-O-Glucuronide (Aglycone Of Hesperidin); Hesperetin 3-O-Sulfate; Hesperetin 3-O-Glucuronide 7-Sulfate; Hesperetin 7-O-Glucuronide (Aglycone Of Hesperidin); Hesperetin 7-O-Sulfate; Hesperetin 7-O-Glucuronide 3-Sulfate; Indomethacin; Indomethacin Glucuronide; Indinavir; Indanyl Glucuronide M1; Isosorbide 5-Mononitrate; Isosorbide 5-Mononitrate 2-Beta-D-glucuronide; Ketoprofen (2-(3-Benzoylphenyl)Propionic Acid); Ketoprofen Glucuronide; Midazolam Glucuronide; Misonidazole; Misonidazole Glucuronide; Morphine; Morphine 3-Glucuronide; Morphine 6-Glucuronide; Metronidazole; Metronidazole Beta-D-glucuronide; Nisoldipine (M5); Nisoldipine (M5) Glucuronide; Norverapamil; Norverapamil Glucuronide; O-Desmethylepigalantamine; O-Desmethylepigalantamine Glucuronide; O-Desmethylgalantamine; O-Desmethylgalantamine Glucuronide; Etravarine Monohydroxylated (M1, M2, M3); Etravarine Monohydroxylated Glucuronide (M7); P-Hydroxyphenobarbital; Phenobarbital O-Glucuronide; P-hydroxyphenylpropionic acid; 3-(3-Hydroxyphenyl)Propionate Glucuronide; Phenacetin Glucuronide; Probenecid; Probenecid Acyl Beta-D-glucuronide; Prontosil Glucuronide; Propranolol; Propranolol Glucuronide; Paroxetine Mi; Paroxetine Mii; Paroxetine Mii Glucuronide; Paroxetine Mi Glucuronide; Pitavastatin-glucuronide; Lactam-N-glucuronide Of R406; R529; Glucuronide R529; Regorafenib; Repaglinide; Repaglinide Acyl-Beta-D-glucuronide; SKF 104557 (N-Despropyl Ropinirole); SKF 104557 Carbamyl Glucuronide; SKF 96990; SKF 96990 Glucuronide; Hydroxy Ropinirole; SKF 89124 Glucuronide; Rosuvastatin-glucuronide; Sb-611855 (Intermediate Of M3); Sb-Y (Intermediate Of M4); SCH 488128; SCH 57871; SCH 57871 Glucuronide; Nw 1689 (N-Dealkylated Safinamide); Nw 1689 Acyl Glucuronide; Sulfathiazole; Sulfathiazole Glucuronide; Simvastatin-acyl-glucuronide; 2-Sulfamoylacetylphenol; 2-Sulfamoylacetylphenol Glucuronide; SN-38; SN38 glucuronide; Sulfinpyrazone; Sulfinpyrazone Glucuronide; Sulfinpyrazone Sulfone; Sulfinpyrazone Sulfone Glucuronide; Sitagliptin; Sitagliptin M3 (Ether Glucuronide Conjugate Of A Hydroxylated Derivative); Sitagliptin M4 (N-Carbomyl Glucuronide Conjugate); N-(2-Methyl-3-Chlorophenyl)-Anthranilic Acid; Troglitazone; Troglitazone Glucuronide; Thiomethyl-sulphoxide-conjugate-acetaminophen; Tolfenamic Acid; Tolfenamic Acid 1A; Tolfenamic Acid 1B; Tolfenamic Acid 1X.
Boundary reactions, extracellular, both ways: Tolfenamic Acid 2; Tolfenamic Acid 2A; Tolfenamic Acid 3; Tolfenamic Acid 4; Tolfenamic acid M1; Tolfenamic acid M2; Tolfenamic acid M3; Tolfenamic acid M4; Tolfenamic Acid M4A; Tolfenamic acid M5; Tolfenamic Acid M5A; Tolfenamic Acid M5B; Tolfenamic acid M6; Tolfenamic acid M9; Telmisartan; Telmisartan Glucuronide; Thiomethyl-conjugate-acetaminophen; Tolcapone; Tolcapone-N-acetyl Amino Metabolite; Tolcapone-N-acetyl Amino Glucuronide; Tolcapone Amine Derivative; Tolcapone Amine Glucuronide; Tolcapone 3-Beta-D-glucuronide; Tempol 1-O-Glucuronide And 4-O-Glucoside; Tempol 4-O-Glucoside; Tempol 4-O-Glucuronide; Tempol Hydroxylamine; Propane-1,3-diol; 2-Succinyl-6-hydroxy-2,4-cyclohexadiene-1-carboxylate; 13-cis-retinoyl glucuronide; Cholic acid-24glucuronide, CA-24G; Chenodeoxycholic acid-24glucuronide, CDCA-24G; Chenodeoxycholic acid-3glucuronide, CDCA-3G; Deoxycholic acid-24glucuronide, CDA-24G; Deoxycholic acid-3glucuronide, CDA-3G; Hyocholic acid-24glucuronide, HCA-24G; Hyocholate 6-O-(beta-D-glucuronate); Hyodeoxycholic acid-24glucuronide, HDCA-24G; Hyodeoxycholate-6glucuronide, HDCA-6G; Lithocholic acid-24glucuronide, CDCA-24G; Lithocholic acid-3glucuronide, CDCA-3G; (24S)-24-Hydroxycholesterol-24glucuronide.